One subsystem of Path2Models BMID000000140924, a genome-scale metabolic model of Thermoanaerobacter italicus (strain DSM 9252 / Ab9): 7 reactions and 10 genes.
The model assigns no subsystems; reactions are grouped by the KEGG pathway of their KEGG reaction, so a group may be only a fragment of its pathway. Arrows are two-way because the pipeline did not curate directions.

- acetate + L-cysteine zwitterion <=> O-acetyl-L-serine zwitterion + hydrogen sulfide in the intracellular. O3-acetyl-L-serine:hydrogen-sulfide 2-amino-2-carboxyethyltransferase (EC 2.5.1.47, 2.5.1.49, 2.5.1.65, 4.2.99.8), encoded by Thit_1000 or Thit_2087 or MetaCyc_GHTM_1036_MONOMER or MetaCyc_GHTM_2156_MONOMER. KEGG R00897.
- CoA + O-acetyl-L-serine zwitterion <=> acetyl-CoA(4-) + L-serine in the intracellular. acetyl-CoA:L-serine O-acetyltransferase (EC 2.3.1.30), encoded by Thit_1997 or MetaCyc_GHTM_2065_MONOMER. KEGG R00586.
- 3 H2O + hydrogen sulfide + an oxidized electron acceptor <=> 6 H(+) + AH2 + HSO(3)(-) in the intracellular. hydrogen-sulfide:acceptor oxidoreductase (EC 1.8.99.1), encoded by MetaCyc_GHTM_343_MONOMER or MetaCyc_GHTM_344_MONOMER or MetaCyc_GHTM_345_MONOMER. KEGG R00861.
- H(+) + thioredoxin disulfide + adenosine 3',5'-bisphosphate + HSO(3)(-) <=> thioredoxin + 3'-phosphoadenosine-5'-phosphosulfate in the intracellular. adenosine 3',5'-bisphosphate,sulfite:oxidized-thioredoxin oxidoreductase (3'-phosphoadenosine-5'-phosphosulfate -forming) (EC 1.8.4.8), encoded by MetaCyc_GHTM_343_MONOMER or MetaCyc_GHTM_344_MONOMER or MetaCyc_GHTM_345_MONOMER. KEGG R02021.
- 8 H(+) + 3 reduced ferredoxin + HSO(3)(-) <=> 3 oxidized ferredoxin + 3 H2O + hydrogen sulfide in the intracellular. Hydrogen-sulfide:ferredoxin oxidoreductase (EC 1.8.7.1), encoded by MetaCyc_GHTM_343_MONOMER or MetaCyc_GHTM_344_MONOMER or MetaCyc_GHTM_345_MONOMER. KEGG R00859.
- 3 H2O + 3 NADP(+) + hydrogen sulfide <=> 3 H(+) + 3 NADPH + HSO(3)(-) in the intracellular. hydrogen-sulfide:NADP+ oxidoreductase (EC 1.8.1.2, 1.8.2.2), encoded by MetaCyc_GHTM_343_MONOMER or MetaCyc_GHTM_344_MONOMER or MetaCyc_GHTM_345_MONOMER. KEGG R00858.
- H(+) + ATP + sulfate <=> diphosphate(3-) + adenosine 5'-phosphosulfate in the intracellular. ATP:sulfate adenylyltransferase (EC 2.7.7.4), encoded by MetaCyc_GHTM_2058_MONOMER. KEGG R00529.

Genes: Thit_1000, Thit_2087, MetaCyc_GHTM_1036_MONOMER, MetaCyc_GHTM_2156_MONOMER, Thit_1997, MetaCyc_GHTM_2065_MONOMER, MetaCyc_GHTM_2058_MONOMER, MetaCyc_GHTM_343_MONOMER, MetaCyc_GHTM_344_MONOMER, MetaCyc_GHTM_345_MONOMER

Subsystem: Sulfur metabolism